AGORA2 Enterococcus faecalis T20: Vitamin B12 metabolism
Organism: Enterococcus faecalis T20
11 reactions and 1 gene.

reaction | equation | compartment | EC | gene rule | PMID
Cobinamide adenyltransferase | ATP + Cobinamide + H+ ⇌ Adenosyl cobinamide + triphosphate(5-) | cytosol | 2.5.1.17 | - | -
Adenosyl cobinamide kinase | Adenosyl cobinamide + ATP → Adenosyl cobinamide phosphate + ADP + H+ | cytosol | 2.7.1.156 | - | -
Adenosyl cobinamide phosphate guanyltransferase | Adenosyl cobinamide phosphate + GTP + H+ → Adenosine-GDP-cobinamide + Diphosphate | cytosol | 2.7.1.156 | - | -
Adenosylcobalamin 5-phosphate synthase | Adenosine-GDP-cobinamide + N1-(alpha-D-ribosyl)-5,6-dimethylbenzimidazole → Adenosylcobalamin + GMP + H+ | cytosol | 3.1.3.73 | - | -
Oxygen Independent coproporphyrinogen-III oxidase | 2 S-Adenosyl-L-methionine + Coproporphyrinogen III → 2 CO2 + 2 5-Deoxyadenosine + 2 L-methionine + Protoporphyrinogen IX | cytosol | 1.3.99.22 | - | -
protoporphyrinogen oxidase (anaerobic) | 3 Fumarate + Protoporphyrinogen IX → Protoporphyrin + 3 Succinate | cytosol | 1.3.3.4 | - | -
cob(I)yrinic acid a,c-diamide adenosyltransferase | ATP + Cob(I)yrinate a,c diamide + H+ → Adenosyl cobyrinate diamide + triphosphate(5-) | cytosol | 2.5.1.17 | 1169285.3.1336_31.peg | -
alpha-ribazole 5-phosphate phosphatase | N1-(5-Phospho-alpha-D-ribosyl)-5,6-dimethylbenzimidazole + H2O → phosphate + N1-(alpha-D-ribosyl)-5,6-dimethylbenzimidazole | cytosol | 3.1.3.- | - | -
uroporphyrinogen methyltransferase | 2 S-Adenosyl-L-methionine + Uroporphyrinogen III → 2 S-Adenosyl-L-homocysteine + dihydrosirohydrochlorin + H+ | cytosol | 2.1.1.107 | - | -
sirohydrochlorin dehydrogenase (NAD) | dihydrosirohydrochlorin + NAD+ → H+ + NADH + sirohydrochlorin | cytosol | 1.3.1.76, 2.1.1.107 | - | -
sirohydrochlorin ferrochelatase | Fe2+ + sirohydrochlorin → 3 H+ + Siroheme | cytosol | 2.1.1.107, 1.3.1.76, 4.99.1.4 | - | -